Vitamin B6 metabolism in an organism or community that the file does not name
Subsystem of BPE_RA3 (Devlin-Moyer/macaw), a genome-scale metabolic model of an organism or community that the file does not name. It holds 13 reactions and 8 genes.

1. Pyridoxamine:oxygen oxidoreductase (deaminating) (R01710), EC 1.4.3.5
   H2O + Oxygen + Pyridoxamine <-> Ammonia + Hydrogen peroxide + Pyridoxal  (system)
   Genes: BP3251

2. ATP:pyridoxal 5'-phosphotransferase (R00174), EC 2.7.1.35
   ATP + Pyridoxal <-> ADP + Pyridoxal phosphate  (system)
   Genes: BP1321

3. Pyridoxamine-5'-phosphate:oxygen oxidoreductase (deaminating) (R00277), EC 1.4.3.5
   H2O + Oxygen + Pyridoxamine phosphate <-> Ammonia + Pyridoxal phosphate + Hydrogen peroxide  (system)
   Genes: BP3251

4. Pyridoxine 5-phosphate:oxygen oxidoreductase (R00278), EC 1.4.3.5
   Oxygen + Pyridoxine phosphate <-> Pyridoxal phosphate + Hydrogen peroxide  (system)
   Genes: BP3251

5. pyridoxine:oxygen oxidoreductase (deaminating) (R01711), EC 1.1.3.12, 1.4.3.5
   Oxygen + Pyridoxine <-> Hydrogen peroxide + Pyridoxal  (system)
   Genes: BP3251

6. D-erythrose 4-phosphate:NAD+ oxidoreductase (R01825), EC 1.2.1.72
   H2O + NAD+ + D-Erythrose 4-phosphate <-> NADH + H+ + 4-Phospho-D-erythronate  (system)
   Genes: BP1000

7. ATP:pyridoxine 5'-phosphotransferase (R01909), EC 2.7.1.35
   ATP + Pyridoxine <-> ADP + Pyridoxine phosphate  (system)
   Genes: BP1321

8. pyridoxine 5'-phosphate synthase (R05838), EC 2.6.99.2
   1-Deoxy-D-xylulose 5-phosphate + 3-Amino-2-oxopropyl phosphate <-> 2 H2O + Orthophosphate + Pyridoxine phosphate  (system)
   Genes: BP2078

9. ATP:pyridoxal 5'-phosphotransferase (R02493), EC 2.7.1.35
   ATP + Pyridoxamine <-> ADP + Pyridoxamine phosphate  (system)
   Genes: BP1321

10. O-Phospho-4-hydroxy-L-threonine:2-oxoglutarate aminotransferase (R05085), EC 2.6.1.52
   2-Oxoglutarate + O-Phospho-4-hydroxy-L-threonine <-> L-Glutamate + 2-Oxo-3-hydroxy-4-phosphobutanoate  (system)
   Genes: BP0945

11. O-Phospho-4-hydroxy-L-threonine phospho-lyase (adding water) (R05086), EC 4.2.3.1
   H2O + O-Phospho-4-hydroxy-L-threonine -> Orthophosphate + 4-Hydroxy-L-threonine  (system)
   Genes: BP2783

12. NAD-dependent threonine 4-phosphate dehydrogenase (R05681), EC 1.1.1.262
   NAD+ + O-Phospho-4-hydroxy-L-threonine <-> NADH + H+ + 2-Amino-3-oxo-4-phosphonooxybutyrate  (system)
   Genes: BP2789 or BP1813

13. rxn05116 (R07406), EC 1.1.1.262
   2-Amino-3-oxo-4-phosphonooxybutyrate <-> CO2 + 3-Amino-2-oxopropyl phosphate  (system)
   Genes: BP2789 or BP1813

Genes: BP1321, BP3251, BP1000, BP0945, BP2783, BP2789, BP1813, BP2078